Quorum sensing - Rhodococcus opacus B4
KEGG pathway rop02024
Organism: Rhodococcus opacus B4 (Prokaryotes > Bacteria > Actinomycetota > Rhodococcus)
Derived from the reference map by orthology, which does not show that the pathway is active here.
Class: Cellular Processes > Cellular community - prokaryotes

## Genes
trpE (ROP_07420): anthranilate synthase component I [K01657; EC 4.1.3.27]
ROP_49980: 3-deoxy-D-arabino-heptulosonate 7-phosphate synthase [K01626; EC 2.5.1.54]
ROP_08400: 3-deoxy-D-arabino-heptulosonate 7-phosphate synthase [K01626; EC 2.5.1.54]
kdpE (ROP_09510): turgor pressure transcriptional regulator KdpE [K07667]
ROP_60750: glutamate decarboxylase [K01580; EC 4.1.1.15]
ROP_35550: putative amino acid transporter [K20265]
ROP_14610: putative amino acid transporter [K20265]
ROP_49640: putative branched-chain amino acid ABC transporter amino acid-binding protein [K01999]
ROP_48650: putative ABC transporter substrate-binding protein [K01999]
ROP_07240: putative ABC transporter substrate-binding protein [K01999]
ROP_48620: putative ABC transporter permease protein [K01997]
ROP_49630: putative branched-chain amino acid ABC transporter permease protein [K01997]
ROP_07200: putative ABC transporter permease protein [K01997]
ROP_49620: putative branched-chain amino acid ABC transporter permease/ATP-binding protein [K01995]
ROP_07210: putative ABC transporter permease protein [K01998]
ROP_07220: putative ABC transporter ATP-binding protein [K01995]
ROP_07230: putative ABC transporter ATP-binding protein [K01996]
ROP_49610: putative branched-chain amino acid ABC transporter ATP-binding protein [K01996]
ROP_pROB01-03570: hypothetical protein [K20250; EC 2.3.1.184]
fadD15 (ROP_08490): long-chain fatty-acid--CoA ligase FadD15 [K01897; EC 6.2.1.3]
ROP_36340: putative long-chain fatty-acid--CoA ligase [K01897; EC 6.2.1.3]
ROP_35670: putative long-chain fatty-acid--CoA ligase [K01897; EC 6.2.1.3]
ROP_23640: putative fatty-acid--CoA ligase [K01897; EC 6.2.1.3]
fadD (ROP_60930): long-chain fatty-acid--CoA ligase [K01897; EC 6.2.1.3]
fadD (ROP_15790): long-chain fatty-acid--CoA ligase [K01897; EC 6.2.1.3]
ROP_46660: putative acid--CoA ligase [K01897; EC 6.2.1.3]
ROP_53050: putative acid--CoA ligase [K01897; EC 6.2.1.3]
ROP_60850: putative fatty-acid--CoA ligase [K01897; EC 6.2.1.3]
ROP_71400: putative fatty-acid--CoA ligase [K01897; EC 6.2.1.3]
ROP_20050: 4-coumarate--CoA ligase [K01897; EC 6.2.1.3]
ROP_12130: putative fatty-acid--CoA ligase [K01897; EC 6.2.1.3]
ROP_23980: putative fatty-acid--CoA ligase [K01897; EC 6.2.1.3]
ROP_24880: putative fatty-acid--CoA ligase [K01897; EC 6.2.1.3]
ROP_42310: CRP/FNR family transcriptional regulator [K10914]
ribG (ROP_69490): diaminohydroxyphosphoribosylaminopyrimidine deaminase/5-amino-6-(5-phosphoribosylamino)uracil reductase [K11752; EC 3.5.4.26, 1.1.1.193]
ROP_42430: putative ABC transporter substrate-binding protein [K15580]
ROP_42440: putative ABC transporter permease protein [K15581]
ROP_42450: putative ABC transporter permease protein [K15582]
ROP_42460: putative ABC transporter ATP-binding protein [K10823, K15583]
ROP_37980: putative ABC transporter substrate-binding protein [K02035]
ROP_04330: putative ABC transporter substrate-binding protein [K02035]
ROP_19380: putative ABC transporter substrate-binding protein [K02035]
ROP_14350: putative ABC transporter substrate-binding protein [K02035]
ROP_71360: putative ABC transporter substrate-binding protein [K02035]
ROP_68770: hypothetical protein [K02035]
ROP_71290: putative ABC transporter substrate-binding protein [K02035]
ROP_pROB01-03130: putative ABC transporter substrate-binding protein [K02035]
ROP_71300: putative ABC transporter substrate-binding protein [K02035]
ROP_47080: putative ABC transporter substrate-binding protein [K02035]
ROP_47070: putative ABC transporter permease protein [K02033]
ROP_37990: putative ABC transporter permease protein [K02033]
ROP_04340: putative ABC transporter permease protein [K02033]
ROP_19370: putative ABC transporter permease protein [K02033]
ROP_71280: putative ABC transporter permease protein [K02033]
ROP_28530: putative ABC transporter permease protein [K02033]
ROP_pROB01-03100: putative ABC transporter permease protein [K02033]
ROP_14340: putative ABC transporter permease protein [K02033]
ROP_47060: putative ABC transporter permease protein [K02034]
ROP_38000: putative ABC transporter permease protein [K02034]
ROP_19360: putative ABC transporter permease protein [K02034]
ROP_04350: putative ABC transporter permease protein [K02034]
ROP_71250: putative ABC transporter permease protein [K02034]
ROP_14330: putative ABC transporter permease protein [K02034]
ROP_pROB01-03090: putative ABC transporter permease protein [K02034]
ROP_28540: putative ABC transporter permease protein [K02034]
ROP_47050: putative ABC transporter ATP-binding protein [K02031]
ROP_pROB01-03070: putative ABC transporter ATP-binding protein [K02031]
ROP_14320: putative ABC transporter ATP-binding protein [K02031]
ROP_19350: putative ABC transporter ATP-binding protein [K02031]
ROP_04360: putative ABC transporter ATP-binding protein [K02031]
ROP_28520: putative ABC transporter ATP-binding protein [K02031]
ROP_38010: putative ABC transporter ATP-binding protein [K02031]
ROP_28510: putative ABC transporter ATP-binding protein [K02032]
ROP_71270: putative ABC transporter ATP-binding protein [K02032]
ROP_38020: putative ABC transporter ATP-binding protein [K02032]
ROP_34790: putative OxaA family protein [K03217]
secE (ROP_16590): preprotein translocase SecE subunit [K03073]
secG (ROP_69610): protein-export membrane protein SecG [K03075]
secY (ROP_62060): preprotein translocase SecY subunit [K03076]
yajC (ROP_68740): putative protein-export membrane protein YajC [K03210]
secA (ROP_63900): preprotein translocase SecA subunit [K03070; EC 7.4.2.8]
ftsY (ROP_65810): signal recognition particle receptor [K03110]
ffh (ROP_65850): signal recognition particle protein [K03106; EC 3.6.5.4]
plc (ROP_22030): phospholipase C [K01114; EC 3.1.4.3]
